Transport in an organism or community that the file does not name (part 1 of 17)
Subsystem of azospira_genomic (mishakula-group/community_sampling), a genome-scale metabolic model of an organism or community that the file does not name. It holds 1917 reactions and 1067 genes.
The model file names no subsystems; reactions are grouped by the subsystem or pathway that their identifiers have in BiGG, VMH, KEGG or MetaCyc, so a group may be only a fragment of its pathway.

reaction | equation | compartment | EC | gene rule | PMID
oryzae_rxn05210_c0: phosphate Na+ symporter | 2 Na+ [oryzae_p] + Phosphate [oryzae_p] + 0.01 oryzae_rxn05210_c0 upper bound [fraction_reaction] <-> Phosphate0 [oryzae_c] + 2 Na+0 [oryzae_c] + 0.01 oryzae_rxn05210_c0 lower bound [fraction_reaction] | several | - | oryzae_NC_016616_1_3236088_3235162 or oryzae_NC_016616_1_3494363_3495904 | -
oryzae_rxn05207_c0: Na+/malate symporter | L-Malate0 [oryzae_e] + 2 Na+0 [oryzae_e] + 0.01 oryzae_rxn05207_c0 upper bound [fraction_reaction] <-> L-Malate0 [oryzae_c] + 2 Na+0 [oryzae_c] + 0.01 oryzae_rxn05207_c0 lower bound [fraction_reaction] | several | - | oryzae_NC_016616_1_3376550_3375273 or oryzae_NC_016616_1_3383274_3381994 | -
oryzae_rxn05605_c0: Maltose permease MAL31 | 2 H+0 [oryzae_e] + L-Malate0 [oryzae_e] + 0.01 oryzae_rxn05605_c0 upper bound [fraction_reaction] <-> 2 H+0 [oryzae_c] + L-Malate0 [oryzae_c] + 0.01 oryzae_rxn05605_c0 lower bound [fraction_reaction] | several | - | oryzae_NC_016616_1_3376550_3375273 or oryzae_NC_016616_1_3383274_3381994 | -
oryzae_URAt2: Uracil permease | H+0 [oryzae_e] + Uracil0 [oryzae_e] + 0.01 oryzae_URAt2 upper bound [fraction_reaction] <-> H+0 [oryzae_c] + Uracil0 [oryzae_c] + 0.01 oryzae_URAt2 lower bound [fraction_reaction] | several | - | oryzae_NC_016616_1_2486875_2485703 | -
oryzae_XANt2: TRANS-RXN-206.ce | H+0 [oryzae_e] + XAN0 [oryzae_e] + 0.01 oryzae_XANt2 upper bound [fraction_reaction] <-> H+0 [oryzae_c] + XAN0 [oryzae_c] + 0.01 oryzae_XANt2 lower bound [fraction_reaction] | several | - | oryzae_NC_016616_1_2861701_2862999 | -
oryzae_rxn05204_c0: TRANS-RXNBWI-115572.ce.maizeexp.GUANOSINE_GUANOSINE | H+0 [oryzae_e] + Guanosine0 [oryzae_e] + 0.01 oryzae_rxn05204_c0 upper bound [fraction_reaction] <-> H+0 [oryzae_c] + Guanosine0 [oryzae_c] + 0.01 oryzae_rxn05204_c0 lower bound [fraction_reaction] | several | - | oryzae_NC_016616_1_2861722_2862948 | -
oryzae_rxn12427_c0: transport of guanosine [extraorganism-cytosol](secondary symport) | H+0 [oryzae_e] + Guanosine0 [oryzae_p] + 0.01 oryzae_rxn12427_c0 upper bound [fraction_reaction] <-> H+0 [oryzae_c] + Guanosine0 [oryzae_c] + 0.01 oryzae_rxn12427_c0 lower bound [fraction_reaction] | several | - | oryzae_NC_016616_1_2861722_2862948 | -
oryzae_rxn05217_c0: TRANS-RXNBWI-115637.ce.maizeexp.L-ASPARTATE_L-ASPARTATE | L-Aspartate0 [oryzae_e] + H+0 [oryzae_e] + 0.01 oryzae_rxn05217_c0 upper bound [fraction_reaction] <-> H+0 [oryzae_c] + L-Aspartate0 [oryzae_c] + 0.01 oryzae_rxn05217_c0 lower bound [fraction_reaction] | several | - | oryzae_NC_016616_1_1312243_1313817 or oryzae_NC_016616_1_3383274_3381994 | -
oryzae_rxn05297_c0: TRANS-RXNBWI-115637.ce.maizeexp.GLT_GLT | L-Glutamate0 [oryzae_e] + H+0 [oryzae_e] + 0.01 oryzae_rxn05297_c0 upper bound [fraction_reaction] <-> H+0 [oryzae_c] + L-Glutamate0 [oryzae_c] + 0.01 oryzae_rxn05297_c0 lower bound [fraction_reaction] | several | - | oryzae_NC_016616_1_1326944_1325709 or oryzae_NC_016616_1_3383274_3381994 | -
oryzae_rxn05298_c0: Na+/glutamate symport | L-Glutamate0 [oryzae_e] + Na+0 [oryzae_e] + 0.01 oryzae_rxn05298_c0 upper bound [fraction_reaction] <-> L-Glutamate0 [oryzae_c] + Na+0 [oryzae_c] + 0.01 oryzae_rxn05298_c0 lower bound [fraction_reaction] | several | - | oryzae_NC_016616_1_1326944_1325709 or oryzae_NC_016616_1_3383274_3381994 | -
oryzae_rxn05216_c0: Na+ Glutamine symporter | L-Glutamine0 [oryzae_e] + Na+0 [oryzae_e] + 0.01 oryzae_rxn05216_c0 upper bound [fraction_reaction] <-> L-Glutamine0 [oryzae_c] + Na+0 [oryzae_c] + 0.01 oryzae_rxn05216_c0 lower bound [fraction_reaction] | several | - | oryzae_NC_016616_1_3494363_3495904 | -
oryzae_rxn09678_c0: TRANS-RXNBWI-115637.ce.maizeexp.GLN_GLN | L-Glutamine0 [oryzae_e] + H+0 [oryzae_e] + 0.01 oryzae_rxn09678_c0 upper bound [fraction_reaction] <-> H+0 [oryzae_c] + L-Glutamine0 [oryzae_c] + 0.01 oryzae_rxn09678_c0 lower bound [fraction_reaction] | several | - | oryzae_NC_016616_1_3494363_3495904 | -
oryzae_rxn13301_c0: L-glutamine transport in via proton antiport (vacuolar) | L-Glutamine0 [oryzae_c] + H+0 [oryzae_e] + 0.01 oryzae_rxn13301_c0 upper bound [fraction_reaction] -> H+0 [oryzae_c] + L-Glutamine0 [oryzae_e] | several | - | oryzae_NC_016616_1_3494363_3495904 | -
oryzae_GLNabc: ATP phosphohydrolase (polar-amino-acid-importing) | H2O0 [oryzae_c] + ATP0 [oryzae_c] + L-Glutamine0 [oryzae_e] + 0.01 oryzae_GLNabc upper bound [fraction_reaction] -> Phosphate0 [oryzae_c] + H+0 [oryzae_c] + ADP0 [oryzae_c] + L-Glutamine0 [oryzae_c] | several | - | oryzae_NC_016616_1_631842_632597 | -
oryzae_rxn08712_oryzae_c0_oryzae_c: heptosyltransferase III (LPS core synthesis) | ADP-L-glycero-D-manno-heptose0 [oryzae_c] + phospho-heptosyl-heptosyl-kdo2-lipidA0 [oryzae_c] + 0.01 oryzae_rxn08712_oryzae_c0_oryzae_c upper bound [fraction_reaction] <-> ADP0 [oryzae_c] + heptosyl-phospho-heptosyl-heptosyl-kdo2-lipidA0 [oryzae_c] + 0.01 oryzae_rxn08712_oryzae_c0_oryzae_c lower bound [fraction_reaction] | several | - | - | -
oryzae_rxn08713_oryzae_c0_oryzae_c: heptosyltransferase IV (LPS core synthesis) | ADP-L-glycero-D-manno-heptose0 [oryzae_c] + glucosyl-glucosyl-galactosyl-glucosyl-inner core oligosaccharide lipid A0 [oryzae_c] + 0.01 oryzae_rxn08713_oryzae_c0_oryzae_c upper bound [fraction_reaction] <-> ADP0 [oryzae_c] + core oligosaccharide lipid A [oryzae_c] + 0.01 oryzae_rxn08713_oryzae_c0_oryzae_c lower bound [fraction_reaction] | several | - | - | -
oryzae_rxn08709_oryzae_c0_oryzae_c: LPS heptose kinase II (LPS core synthesis) | ATP0 [oryzae_c] + heptosyl-phospho-heptosyl-heptosyl-kdo2-lipidA0 [oryzae_c] + 0.01 oryzae_rxn08709_oryzae_c0_oryzae_c upper bound [fraction_reaction] -> H+0 [oryzae_c] + ADP0 [oryzae_c] + phospho-heptosyl-phospho-heptosyl-heptosyl-kdo2-lipidA0 [oryzae_c] | several | - | - | -
oryzae_rxn05299_c0: TRANS-RXNBWI-115637.ce.maizeexp.HIS_HIS | L-Histidine0 [oryzae_e] + H+0 [oryzae_e] + 0.01 oryzae_rxn05299_c0 upper bound [fraction_reaction] <-> H+0 [oryzae_c] + L-Histidine0 [oryzae_c] + 0.01 oryzae_rxn05299_c0 lower bound [fraction_reaction] | several | - | oryzae_NC_016616_1_1312243_1313817 | -
oryzae_rxn05303_c0: Arginine symporter | L-Arginine0 [oryzae_e] + H+0 [oryzae_e] + 0.01 oryzae_rxn05303_c0 upper bound [fraction_reaction] <-> H+0 [oryzae_c] + L-Arginine0 [oryzae_c] + 0.01 oryzae_rxn05303_c0 lower bound [fraction_reaction] | several | - | oryzae_NC_016616_1_1312243_1313817 | -
oryzae_rxn08154_c0: L-arginine transport out via proton antiport (cytoplasm to periplasm) | L-Arginine0 [oryzae_c] + H+0 [oryzae_e] + 0.01 oryzae_rxn08154_c0 upper bound [fraction_reaction] -> H+0 [oryzae_c] + L-Arginine0 [oryzae_e] | several | - | oryzae_NC_016616_1_1312243_1313817 | -
oryzae_TF_cpd00051_oryzae_e0_oryzae_e: L-Arginine-e0 Transfer | L-Arginine0 [oryzae_e] + 0.01 oryzae_TF_cpd00051_oryzae_e0_oryzae_e upper bound [fraction_reaction] <-> L-Arginine0 [medium] + 0.01 oryzae_TF_cpd00051_oryzae_e0_oryzae_e lower bound [fraction_reaction] | several | - | - | -
agri_TF_arg__L_agri_e: L-Arginine-e0 Transfer | 0.01 agri_TF_arg__L_agri_e upper bound [fraction_reaction] + L-Arginine0 [agri_e] <-> 0.01 agri_TF_arg__L_agri_e lower bound [fraction_reaction] + L-Arginine0 [medium] | several | - | - | -
oryzae_rxn05469_c0: pyruvate reversible transport via proton symport | H+0 [oryzae_e] + Pyruvate0 [oryzae_e] + 0.01 oryzae_rxn05469_c0 upper bound [fraction_reaction] <-> H+0 [oryzae_c] + Pyruvate0 [oryzae_c] + 0.01 oryzae_rxn05469_c0 lower bound [fraction_reaction] | several | - | oryzae_NC_016616_1_1292030_1291038 or oryzae_NC_016616_1_288425_290077 | -
oryzae_rxn05500_c0: L-arabinose transport via proton symport | L-Arabinose0 [oryzae_e] + H+0 [oryzae_e] + 0.01 oryzae_rxn05500_c0 upper bound [fraction_reaction] <-> H+0 [oryzae_c] + L-Arabinose0 [oryzae_c] + 0.01 oryzae_rxn05500_c0 lower bound [fraction_reaction] | several | - | oryzae_NC_016616_1_2967164_2968369 | -
oryzae_rxn08141_c0: L-arabinose transport via proton antiport (periplasm) | L-Arabinose0 [oryzae_c] + H+0 [oryzae_e] + 0.01 oryzae_rxn08141_c0 upper bound [fraction_reaction] -> H+0 [oryzae_c] + L-Arabinose0 [oryzae_e] | several | - | oryzae_NC_016616_1_2967164_2968369 | -
oryzae_rxn05173_c0: L-arabinose transport via ABC system | H2O0 [oryzae_c] + ATP0 [oryzae_c] + L-Arabinose0 [oryzae_e] + 0.01 oryzae_rxn05173_c0 upper bound [fraction_reaction] -> Phosphate0 [oryzae_c] + H+0 [oryzae_c] + ADP0 [oryzae_c] + L-Arabinose0 [oryzae_c] | several | - | oryzae_NC_016616_1_256934_255927 | -
oryzae_rxn05561_c0: Transport of dicarboxylates, extracellular | 2 H+0 [oryzae_e] + Fumarate0 [oryzae_e] + 0.01 oryzae_rxn05561_c0 upper bound [fraction_reaction] <-> 2 H+0 [oryzae_c] + Fumarate0 [oryzae_c] + 0.01 oryzae_rxn05561_c0 lower bound [fraction_reaction] | several | - | oryzae_NC_016616_1_1312243_1313817 or oryzae_NC_016616_1_3376550_3375273 or oryzae_NC_016616_1_3383274_3381994 | -
oryzae_rxn10901_c0: FUMt3 | Fumarate0 [oryzae_c] + H+0 [oryzae_e] + 0.01 oryzae_rxn10901_c0 upper bound [fraction_reaction] -> H+0 [oryzae_c] + Fumarate0 [oryzae_e] | several | - | oryzae_NC_016616_1_1312243_1313817 or oryzae_NC_016616_1_3376550_3375273 or oryzae_NC_016616_1_3383274_3381994 | -
oryzae_TF_fum_oryzae_e: Fumarate-e0 Transfer | Fumarate0 [oryzae_e] + 0.01 oryzae_TF_fum_oryzae_e upper bound [fraction_reaction] <-> Fumarate0 [medium] + 0.01 oryzae_TF_fum_oryzae_e lower bound [fraction_reaction] | several | - | - | -
capsulatus_TF_fum_capsulatus_e: fumarate(2-) exchange | 0.01 capsulatus_TF_fum_capsulatus_e upper bound [fraction_reaction] + fumarate(2-) [capsulatus_e] <-> 0.01 capsulatus_TF_fum_capsulatus_e lower bound [fraction_reaction] + Fumarate0 [medium] | several | - | - | -
agri_TF_fum_agri_e: Fumarate-e0 Transfer | 0.01 agri_TF_fum_agri_e upper bound [fraction_reaction] + Fumarate0 [agri_e] <-> 0.01 agri_TF_fum_agri_e lower bound [fraction_reaction] + Fumarate0 [medium] | several | - | - | -
oryzae_rxn05593_c0: Myo-inositol transporter 1 | H+0 [oryzae_e] + L-Inositol0 [oryzae_e] + 0.01 oryzae_rxn05593_c0 upper bound [fraction_reaction] <-> H+0 [oryzae_c] + L-Inositol0 [oryzae_c] + 0.01 oryzae_rxn05593_c0 lower bound [fraction_reaction] | several | - | oryzae_NC_016616_1_256934_255918 | -
oryzae_NO2t3: nitrite transport out via proton antiport | Nitrite0 [oryzae_c] + H+0 [oryzae_e] + 0.01 oryzae_NO2t3 upper bound [fraction_reaction] <-> H+0 [oryzae_c] + Nitrite0 [oryzae_e] + 0.01 oryzae_NO2t3 lower bound [fraction_reaction] | several | - | oryzae_NC_016616_1_1932153_1932929 | -
oryzae_rxn05628_c0: Arginine permease | Ornithine0 [oryzae_e] + H+0 [oryzae_e] + 0.01 oryzae_rxn05628_c0 upper bound [fraction_reaction] <-> H+0 [oryzae_c] + Ornithine0 [oryzae_c] + 0.01 oryzae_rxn05628_c0 lower bound [fraction_reaction] | several | - | oryzae_NC_016616_1_1312243_1313817 | -
oryzae_rxn05634_c0: propionate transp or t in via proton symp or t | H+0 [oryzae_e] + Propionate0 [oryzae_e] + 0.01 oryzae_rxn05634_c0 upper bound [fraction_reaction] <-> H+0 [oryzae_c] + Propionate0 [oryzae_c] + 0.01 oryzae_rxn05634_c0 lower bound [fraction_reaction] | several | - | oryzae_NC_016616_1_288425_290077 | -
oryzae_rxn05651_c0: sulfate transport in via proton symport | Sulfate0 [oryzae_e] + 2 H+0 [oryzae_e] + 0.01 oryzae_rxn05651_c0 upper bound [fraction_reaction] <-> 2 H+0 [oryzae_c] + Sulfate0 [oryzae_c] + 0.01 oryzae_rxn05651_c0 lower bound [fraction_reaction] | several | - | oryzae_NC_016616_1_1312396_1313868 or oryzae_NC_016616_1_1622778_1619773 or oryzae_NC_016616_1_2142285_2145440 or oryzae_NC_016616_1_3413257_3416310 | -
oryzae_rxn05654_c0: Transport of succinate, extracellular | 2 H+0 [oryzae_e] + Succinate0 [oryzae_e] + 0.01 oryzae_rxn05654_c0 upper bound [fraction_reaction] <-> 2 H+0 [oryzae_c] + Succinate0 [oryzae_c] + 0.01 oryzae_rxn05654_c0 lower bound [fraction_reaction] | several | - | oryzae_NC_016616_1_1312243_1313817 or oryzae_NC_016616_1_3376550_3375273 or oryzae_NC_016616_1_3383274_3381994 | -
oryzae_rxn08196_c0: TRANS-RXN0-244.cp | H+0 [oryzae_e] + Cd2+0 [oryzae_c] + 0.01 oryzae_rxn08196_c0 upper bound [fraction_reaction] <-> H+0 [oryzae_c] + Cd2+0 [oryzae_e] + 0.01 oryzae_rxn08196_c0 lower bound [fraction_reaction] | several | - | oryzae_NC_016616_1_1182086_1185253 or oryzae_NC_016616_1_3681040_3684030 or oryzae_NC_016616_1_3787411_3784334 | -
oryzae_rxn10453_c0: cadmium transport in via ABC system | H2O0 [oryzae_c] + ATP0 [oryzae_c] + Cd2+0 [oryzae_e] + 0.01 oryzae_rxn10453_c0 upper bound [fraction_reaction] -> Phosphate0 [oryzae_c] + H+0 [oryzae_c] + ADP0 [oryzae_c] + Cd2+0 [oryzae_c] | several | - | oryzae_NC_016616_1_1100626_1098479 or oryzae_NC_016616_1_1111345_1113588 or oryzae_NC_016616_1_1731256_1733577 or oryzae_NC_016616_1_3641302_3638618 | -
oryzae_rxn05516_c0: Cadmium-translocating P-type ATPase | H2O0 [oryzae_c] + ATP0 [oryzae_c] + Cd2+0 [oryzae_c] + 0.01 oryzae_rxn05516_c0 upper bound [fraction_reaction] -> Phosphate0 [oryzae_c] + H+0 [oryzae_c] + ADP0 [oryzae_c] + Cd2+0 [oryzae_e] | several | - | oryzae_NC_016616_1_1100626_1098479 or oryzae_NC_016616_1_1111345_1113588 or oryzae_NC_016616_1_1731256_1733577 or oryzae_NC_016616_1_3641302_3638618 | -
oryzae_TF_cd2_oryzae_e: Cd2+-e0 Transfer | Cd2+0 [oryzae_e] + 0.01 oryzae_TF_cd2_oryzae_e upper bound [fraction_reaction] <-> Cd2+0 [medium] + 0.01 oryzae_TF_cd2_oryzae_e lower bound [fraction_reaction] | several | - | - | -
capsulatus_TF_cd2_capsulatus_e: Cadmium exchange | 0.01 capsulatus_TF_cd2_capsulatus_e upper bound [fraction_reaction] + Cadmium [capsulatus_e] <-> 0.01 capsulatus_TF_cd2_capsulatus_e lower bound [fraction_reaction] + Cd2+0 [medium] | several | - | - | -
agri_TF_cd2_agri_e: Cd2+-e0 Transfer | 0.01 agri_TF_cd2_agri_e upper bound [fraction_reaction] + Cd2+0 [agri_e] <-> 0.01 agri_TF_cd2_agri_e lower bound [fraction_reaction] + Cd2+0 [medium] | several | - | - | -
oryzae_rxn08240_c0: cobalt (Co+2) transport out via proton antiport (periplasm) | Co2+0 [oryzae_c] + 2 H+0 [oryzae_e] + 0.01 oryzae_rxn08240_c0 upper bound [fraction_reaction] <-> 2 H+0 [oryzae_c] + Co2+0 [oryzae_e] + 0.01 oryzae_rxn08240_c0 lower bound [fraction_reaction] | several | - | oryzae_NC_016616_1_1182086_1185253 or oryzae_NC_016616_1_3681043_3684135 or oryzae_NC_016616_1_3787411_3784334 | -
oryzae_rxn05166_c0: RXNBWI-115367.ce | H2O0 [oryzae_c] + ATP0 [oryzae_c] + Co2+0 [oryzae_e] + 0.01 oryzae_rxn05166_c0 upper bound [fraction_reaction] -> Phosphate0 [oryzae_c] + H+0 [oryzae_c] + ADP0 [oryzae_c] + Co2+0 [oryzae_c] | several | - | oryzae_NC_016616_1_1100626_1098479 or oryzae_NC_016616_1_1731256_1733577 or oryzae_NC_016616_1_3164634_3165248 or oryzae_NC_016616_1_334630_336345 | -
oryzae_rxn08239_c0: Cobalt (Co+2) ABC transporter (periplasm) | H2O0 [oryzae_c] + ATP0 [oryzae_c] + Co2+0 [oryzae_c] + 0.01 oryzae_rxn08239_c0 upper bound [fraction_reaction] -> Phosphate0 [oryzae_c] + H+0 [oryzae_c] + ADP0 [oryzae_c] + Co2+0 [oryzae_e] | several | - | oryzae_NC_016616_1_1100626_1098479 or oryzae_NC_016616_1_1731256_1733577 or oryzae_NC_016616_1_3164634_3165248 or oryzae_NC_016616_1_334630_336345 | -
oryzae_TF_cobalt2_oryzae_e: Co2+-e0 Transfer | Co2+0 [oryzae_e] + 0.01 oryzae_TF_cobalt2_oryzae_e upper bound [fraction_reaction] <-> Co2+0 [medium] + 0.01 oryzae_TF_cobalt2_oryzae_e lower bound [fraction_reaction] | several | - | - | -
capsulatus_TF_cobalt2_capsulatus_e: Co(2+) exchange | 0.01 capsulatus_TF_cobalt2_capsulatus_e upper bound [fraction_reaction] + Co(2+) [capsulatus_e] <-> 0.01 capsulatus_TF_cobalt2_capsulatus_e lower bound [fraction_reaction] + Co2+0 [medium] | several | - | - | -
agri_TF_cobalt2_agri_e: Co2+-e0 Transfer | 0.01 agri_TF_cobalt2_agri_e upper bound [fraction_reaction] + Co2+0 [agri_e] <-> 0.01 agri_TF_cobalt2_agri_e lower bound [fraction_reaction] + Co2+0 [medium] | several | - | - | -
oryzae_rxn08262_c0: L-carnitine outward transport (H+ antiport) | Carnitine0 [oryzae_e] + H+0 [oryzae_e] + 0.01 oryzae_rxn08262_c0 upper bound [fraction_reaction] <-> H+0 [oryzae_c] + Carnitine0 [oryzae_c] + 0.01 oryzae_rxn08262_c0 lower bound [fraction_reaction] | several | - | oryzae_NC_016616_1_2188795_2187233 | -
oryzae_rxn12364_c0: transport of l-carnitine [extraorganism-cytosol](secondary symport) | H+0 [oryzae_e] + Carnitine0 [oryzae_p] + 0.01 oryzae_rxn12364_c0 upper bound [fraction_reaction] <-> H+0 [oryzae_c] + Carnitine0 [oryzae_c] + 0.01 oryzae_rxn12364_c0 lower bound [fraction_reaction] | several | - | oryzae_NC_016616_1_2188795_2187233 | -
oryzae_rxn08270_c0: cronobetaine outward transport (H+ antiport) | crotonobetaine0 [oryzae_e] + H+0 [oryzae_e] + 0.01 oryzae_rxn08270_c0 upper bound [fraction_reaction] <-> H+0 [oryzae_c] + crotonobetaine0 [oryzae_c] + 0.01 oryzae_rxn08270_c0 lower bound [fraction_reaction] | several | - | oryzae_NC_016616_1_2188795_2187233 | -
oryzae_rxn08275_c0: copper transport out via proton antiport | H+0 [oryzae_e] + Cu2+0 [oryzae_c] + 0.01 oryzae_rxn08275_c0 upper bound [fraction_reaction] <-> H+0 [oryzae_c] + Cu2+0 [oryzae_e] + 0.01 oryzae_rxn08275_c0 lower bound [fraction_reaction] | several | - | oryzae_NC_016616_1_1182086_1185253 or oryzae_NC_016616_1_1622778_1619773 or oryzae_NC_016616_1_2142285_2145440 or oryzae_NC_016616_1_2788215_2785117 or oryzae_NC_016616_1_3413257_3416310 | -
oryzae_rxn10481_c0: Copper transport via ABC system | H2O0 [oryzae_c] + ATP0 [oryzae_c] + Cu2+0 [oryzae_e] + 0.01 oryzae_rxn10481_c0 upper bound [fraction_reaction] -> Phosphate0 [oryzae_c] + H+0 [oryzae_c] + ADP0 [oryzae_c] + Cu2+0 [oryzae_c] | several | - | oryzae_NC_016616_1_1100635_1098485 or oryzae_NC_016616_1_1111345_1113588 or oryzae_NC_016616_1_1708064_1710481 or oryzae_NC_016616_1_1731256_1733577 | -
oryzae_rxn08278_c0: Cyanate transport via proton symport (periplasm) | H+0 [oryzae_e] + Cyanate0 [oryzae_e] + 0.01 oryzae_rxn08278_c0 upper bound [fraction_reaction] <-> H+0 [oryzae_c] + Cyanate0 [oryzae_c] + 0.01 oryzae_rxn08278_c0 lower bound [fraction_reaction] | several | - | oryzae_NC_016616_1_1932153_1932929 | -
oryzae_rxn08323_c0: deoxyguanosine transport in via proton symport (periplasm) | H+0 [oryzae_e] + Deoxyguanosine0 [oryzae_e] + 0.01 oryzae_rxn08323_c0 upper bound [fraction_reaction] <-> H+0 [oryzae_c] + Deoxyguanosine0 [oryzae_c] + 0.01 oryzae_rxn08323_c0 lower bound [fraction_reaction] | several | - | oryzae_NC_016616_1_2911118_2912932 | -
oryzae_rxn08498_c0: ferrichrome transport via ton system (extracellular) | H+0 [oryzae_e] + Ferrichrome0 [oryzae_p] + 0.01 oryzae_rxn08498_c0 upper bound [fraction_reaction] <-> H+0 [oryzae_c] + Ferrichrome0 [oryzae_e] + 0.01 oryzae_rxn08498_c0 lower bound [fraction_reaction] | several | - | oryzae_NC_016616_1_3182448_3180451 | -
oryzae_TF_cpd03724_oryzae_e0_oryzae_e: Ferrichrome-e0 Transfer | Ferrichrome0 [oryzae_e] + 0.01 oryzae_TF_cpd03724_oryzae_e0_oryzae_e upper bound [fraction_reaction] <-> Ferrichrome0 [medium] + 0.01 oryzae_TF_cpd03724_oryzae_e0_oryzae_e lower bound [fraction_reaction] | several | - | - | -
oryzae_rxn08990_c0: nickle (Ni+2) transport out via proton antiport (periplasm) | Ni2+0 [oryzae_c] + 2 H+0 [oryzae_e] + 0.01 oryzae_rxn08990_c0 upper bound [fraction_reaction] <-> 2 H+0 [oryzae_c] + Ni2+0 [oryzae_e] + 0.01 oryzae_rxn08990_c0 lower bound [fraction_reaction] | several | - | oryzae_NC_016616_1_1182086_1185253 or oryzae_NC_016616_1_1187054_1188394 or oryzae_NC_016616_1_3681043_3684135 | -
oryzae_rxn09657_c0: Thiamine transporter | H+0 [oryzae_e] + Thiamin0 [oryzae_e] + 0.01 oryzae_rxn09657_c0 upper bound [fraction_reaction] <-> H+0 [oryzae_c] + Thiamin0 [oryzae_c] + 0.01 oryzae_rxn09657_c0 lower bound [fraction_reaction] | several | - | oryzae_NC_016616_1_2142285_2145440 or oryzae_NC_016616_1_3413257_3416379 | -
oryzae_rxn09681_c0: D-fructose transport in via proton symport | H+0 [oryzae_e] + D-Fructose0 [oryzae_e] + 0.01 oryzae_rxn09681_c0 upper bound [fraction_reaction] <-> H+0 [oryzae_c] + D-Fructose0 [oryzae_c] + 0.01 oryzae_rxn09681_c0 lower bound [fraction_reaction] | several | - | oryzae_NC_016616_1_3494363_3495904 | -
oryzae_rxn10559_c0: ydroxyphenylacetate transport in via proton symporter | H+0 [oryzae_e] + 4-Hydroxyphenylacetate0 [oryzae_e] + 0.01 oryzae_rxn10559_c0 upper bound [fraction_reaction] <-> H+0 [oryzae_c] + 4-Hydroxyphenylacetate0 [oryzae_c] + 0.01 oryzae_rxn10559_c0 lower bound [fraction_reaction] | several | - | oryzae_NC_016616_1_288425_290077 | -
oryzae_rxn11268_c0: phosphate ABC transporter permease protein | PPi0 [oryzae_c] + 3 H+0 [oryzae_c] + 0.01 oryzae_rxn11268_c0 lower bound [fraction_reaction] -> 3 H+0 [oryzae_e] + PPi0 [oryzae_e] | several | - | oryzae_NC_016616_1_3501080_3499125 | -
oryzae_rxn05305_c0: L-lysine transport out via proton antiport reversible | L-Lysine0 [oryzae_c] + H+0 [oryzae_e] + 0.01 oryzae_rxn05305_c0 upper bound [fraction_reaction] -> H+0 [oryzae_c] + L-Lysine0 [oryzae_e] | several | - | oryzae_NC_016616_1_1312243_1313817 | -
oryzae_rxn11334_c0: rxn11334 | H+0 [oryzae_e] + Nicotinamide0 [oryzae_e] + 0.01 oryzae_rxn11334_c0 upper bound [fraction_reaction] <-> H+0 [oryzae_c] + Nicotinamide0 [oryzae_c] + 0.01 oryzae_rxn11334_c0 lower bound [fraction_reaction] | several | - | oryzae_NC_016616_1_3141648_3142997 | -
oryzae_rxn12368_c0: transport of uracil [extraorganism-cytosol](secondary symport) | H+0 [oryzae_e] + Uracil0 [oryzae_p] + 0.01 oryzae_rxn12368_c0 upper bound [fraction_reaction] <-> H+0 [oryzae_c] + Uracil0 [oryzae_c] + 0.01 oryzae_rxn12368_c0 lower bound [fraction_reaction] | several | - | oryzae_NC_016616_1_2486875_2485703 | -
oryzae_rxn12423_c0: transport of fumarate [extraorganism-cytosol](secondary symport) | H+0 [oryzae_e] + Fumarate0 [oryzae_p] + 0.01 oryzae_rxn12423_c0 upper bound [fraction_reaction] <-> H+0 [oryzae_c] + Fumarate0 [oryzae_c] + 0.01 oryzae_rxn12423_c0 lower bound [fraction_reaction] | several | - | oryzae_NC_016616_1_1312243_1313817 or oryzae_NC_016616_1_3376550_3375273 or oryzae_NC_016616_1_3383274_3381994 | -
oryzae_rxn12435_c0: transport of benzoate [periplasm-cytosol](secondary symport) irreversible | H+0 [oryzae_e] + Benzoate0 [oryzae_e] + 0.01 oryzae_rxn12435_c0 upper bound [fraction_reaction] <-> H+0 [oryzae_c] + Benzoate0 [oryzae_c] + 0.01 oryzae_rxn12435_c0 lower bound [fraction_reaction] | several | - | oryzae_NC_016616_1_2401973_2403019 or oryzae_NC_016616_1_3383274_3381994 | -
oryzae_rxn12440_c0: transport of xanthine [extraorganism-cytosol](secondary symport) | H+0 [oryzae_e] + XAN0 [oryzae_p] + 0.01 oryzae_rxn12440_c0 upper bound [fraction_reaction] <-> H+0 [oryzae_c] + XAN0 [oryzae_c] + 0.01 oryzae_rxn12440_c0 lower bound [fraction_reaction] | several | - | oryzae_NC_016616_1_2861701_2862999 | -
oryzae_rxn12446_c0: transport of malate [extraorganism-cytosol](secondary symport) TDT family | H+0 [oryzae_e] + L-Malate0 [oryzae_p] + 0.01 oryzae_rxn12446_c0 upper bound [fraction_reaction] <-> H+0 [oryzae_c] + L-Malate0 [oryzae_c] + 0.01 oryzae_rxn12446_c0 lower bound [fraction_reaction] | several | - | oryzae_NC_016616_1_3376550_3375273 or oryzae_NC_016616_1_3383274_3381994 | -
oryzae_rxn12554_c0: Taurine transport via proton symport | H+0 [oryzae_e] + Taurine0 [oryzae_e] + 0.01 oryzae_rxn12554_c0 upper bound [fraction_reaction] <-> H+0 [oryzae_c] + Taurine0 [oryzae_c] + 0.01 oryzae_rxn12554_c0 lower bound [fraction_reaction] | several | - | oryzae_NC_016616_1_3376550_3375273 | -
oryzae_rxn12562_c0: Itaconate transport via proton symport | 2 H+0 [oryzae_e] + Itaconate0 [oryzae_e] + 0.01 oryzae_rxn12562_c0 upper bound [fraction_reaction] <-> 2 H+0 [oryzae_c] + Itaconate0 [oryzae_c] + 0.01 oryzae_rxn12562_c0 lower bound [fraction_reaction] | several | - | oryzae_NC_016616_1_3376550_3375273 or oryzae_NC_016616_1_3383301_3381961 | -
oryzae_rxn12574_c0: D-Arabinose transport via proton symport | H+0 [oryzae_e] + D-Arabinose0 [oryzae_e] + 0.01 oryzae_rxn12574_c0 upper bound [fraction_reaction] <-> H+0 [oryzae_c] + D-Arabinose0 [oryzae_c] + 0.01 oryzae_rxn12574_c0 lower bound [fraction_reaction] | several | - | oryzae_NC_016616_1_2967164_2968369 | -
oryzae_rxn13686_c0: chromate transp or t in/out via proton symp or t | H+0 [oryzae_e] + chromate0 [oryzae_e] + 0.01 oryzae_rxn13686_c0 upper bound [fraction_reaction] <-> H+0 [oryzae_c] + chromate0 [oryzae_c] + 0.01 oryzae_rxn13686_c0 lower bound [fraction_reaction] | several | - | - | -
oryzae_rxn05526_c0: chromate transport out via proton antiport | H+0 [oryzae_e] + chromate0 [oryzae_c] + 0.01 oryzae_rxn05526_c0 upper bound [fraction_reaction] -> H+0 [oryzae_c] + chromate0 [oryzae_e] | several | - | - | -
oryzae_TF_cro4_oryzae_e: chromate-e0 Transfer | chromate0 [oryzae_e] + 0.01 oryzae_TF_cro4_oryzae_e upper bound [fraction_reaction] <-> chromate0 [medium] + 0.01 oryzae_TF_cro4_oryzae_e lower bound [fraction_reaction] | several | - | - | -
oryzae_rxn13753_c0: NADH-Ubiquinone Oxid or eductase (Na+ translocating) | H+0 [oryzae_c] + NADH0 [oryzae_c] + 2 Na+0 [oryzae_c] + Ubiquinone-80 [oryzae_c] + 0.01 oryzae_rxn13753_c0 upper bound [fraction_reaction] -> NAD0 [oryzae_c] + 2 Na+0 [oryzae_e] + Ubiquinol-80 [oryzae_c] | several | - | oryzae_NC_016616_1_1326944_1325709 or oryzae_NC_016616_1_1622778_1619773 or oryzae_NC_016616_1_2142285_2145440 or oryzae_NC_016616_1_3376550_3375273 or oryzae_NC_016616_1_3383259_3381994 or oryzae_NC_016616_1_3413257_3416310 or oryzae_NC_016616_1_3633519_3632341 or oryzae_NC_016616_1_664918_663614 or oryzae_NC_016616_1_817822_816374 | -
oryzae_rxn08062_c0: Na+/Acetate symport (periplasm) | Na+0 [oryzae_e] + Acetate0 [oryzae_e] + 0.01 oryzae_rxn08062_c0 upper bound [fraction_reaction] <-> Acetate0 [oryzae_c] + Na+0 [oryzae_c] + 0.01 oryzae_rxn08062_c0 lower bound [fraction_reaction] | several | - | oryzae_NC_016616_1_288425_290077 or oryzae_NC_016616_1_2977467_2976682 or oryzae_NC_016616_1_3383274_3381994 or oryzae_NC_016616_1_3413248_3416319 | -
oryzae_rxn08752_c0: Na+/myo-inositol symporter (periplasm) | Na+0 [oryzae_e] + L-Inositol0 [oryzae_e] + 0.01 oryzae_rxn08752_c0 upper bound [fraction_reaction] <-> L-Inositol0 [oryzae_c] + Na+0 [oryzae_c] + 0.01 oryzae_rxn08752_c0 lower bound [fraction_reaction] | several | - | oryzae_NC_016616_1_256934_255918 | -
oryzae_rxn09171_c0: Na+/Propionate symporter (periplasm) | Na+0 [oryzae_e] + Propionate0 [oryzae_e] + 0.01 oryzae_rxn09171_c0 upper bound [fraction_reaction] <-> Propionate0 [oryzae_c] + Na+0 [oryzae_c] + 0.01 oryzae_rxn09171_c0 lower bound [fraction_reaction] | several | - | oryzae_NC_016616_1_288425_290077 | -
oryzae_NAKtr: TRANS-RXN-188.ce | Na+0 [oryzae_e] + K+0 [oryzae_c] + 0.01 oryzae_NAKtr upper bound [fraction_reaction] <-> Na+0 [oryzae_c] + K+0 [oryzae_e] + 0.01 oryzae_NAKtr lower bound [fraction_reaction] | several | - | oryzae_NC_016616_1_1438215_1439771 or oryzae_NC_016616_1_3628167_3626305 or oryzae_NC_016616_1_3720859_3719045 or oryzae_NC_016616_1_817756_816374 or oryzae_NC_016616_1_819269_817842 | -
oryzae_TF_k_oryzae_e: K+-e0 Transfer | K+0 [oryzae_e] + 0.01 oryzae_TF_k_oryzae_e upper bound [fraction_reaction] <-> K+0 [medium] + 0.01 oryzae_TF_k_oryzae_e lower bound [fraction_reaction] | several | - | - | -
capsulatus_TF_k_capsulatus_e: K(+) exchange | 0.01 capsulatus_TF_k_capsulatus_e upper bound [fraction_reaction] + K(+) [capsulatus_e] <-> 0.01 capsulatus_TF_k_capsulatus_e lower bound [fraction_reaction] + K+0 [medium] | several | - | - | -
agri_TF_k_agri_e: K+-e0 Transfer | 0.01 agri_TF_k_agri_e upper bound [fraction_reaction] + K+0 [agri_e] <-> 0.01 agri_TF_k_agri_e lower bound [fraction_reaction] + K+0 [medium] | several | - | - | -
oryzae_rxn12811_c0: sulfate transport via sodium symport | Sulfate0 [oryzae_e] + 2 Na+0 [oryzae_e] + 0.01 oryzae_rxn12811_c0 upper bound [fraction_reaction] <-> Sulfate0 [oryzae_c] + 2 Na+0 [oryzae_c] + 0.01 oryzae_rxn12811_c0 lower bound [fraction_reaction] | several | - | oryzae_NC_016616_1_1312396_1313868 or oryzae_NC_016616_1_1622778_1619773 or oryzae_NC_016616_1_2142285_2145440 or oryzae_NC_016616_1_3413257_3416310 | -
oryzae_rxn09306_c0: L-threonine  via sodium symport (periplasm) | L-Threonine0 [oryzae_e] + Na+0 [oryzae_e] + 0.01 oryzae_rxn09306_c0 upper bound [fraction_reaction] <-> L-Threonine0 [oryzae_c] + Na+0 [oryzae_c] + 0.01 oryzae_rxn09306_c0 lower bound [fraction_reaction] | several | - | - | -
oryzae_TF_na1_oryzae_e: Na+-e0 Transfer | Na+0 [oryzae_e] + 0.01 oryzae_TF_na1_oryzae_e upper bound [fraction_reaction] <-> Na+0 [medium] + 0.01 oryzae_TF_na1_oryzae_e lower bound [fraction_reaction] | several | - | - | -
capsulatus_TF_na1_capsulatus_e: Na(+) exchange | 0.01 capsulatus_TF_na1_capsulatus_e upper bound [fraction_reaction] + Na(+) [capsulatus_e] <-> 0.01 capsulatus_TF_na1_capsulatus_e lower bound [fraction_reaction] + Na+0 [medium] | several | - | - | -
agri_TF_na1_agri_e: Na+-e0 Transfer | 0.01 agri_TF_na1_agri_e upper bound [fraction_reaction] + Na+0 [agri_e] <-> 0.01 agri_TF_na1_agri_e lower bound [fraction_reaction] + Na+0 [medium] | several | - | - | -
oryzae_rxn90071_oryzae_c0_oryzae_c: methylene tetrahydrofolate reductase (bifurcating) | 2 NAD0 [oryzae_c] + 5-Methyltetrahydrofolate0 [oryzae_c] + 2 Reducedferredoxin0 [oryzae_c] + 0.01 oryzae_rxn90071_oryzae_c0_oryzae_c upper bound [fraction_reaction] <-> 2 NADH0 [oryzae_c] + 5-10-Methylenetetrahydrofolate0 [oryzae_c] + 2 Oxidizedferredoxin0 [oryzae_c] + 0.01 oryzae_rxn90071_oryzae_c0_oryzae_c lower bound [fraction_reaction] | several | - | - | -
oryzae_rxn03618_oryzae_c0_oryzae_c: formaldehyde:NAD+ oxidoreductase (mycothiol-formylating) | NAD0 [oryzae_c] + Formaldehyde0 [oryzae_c] + Mycothiol0 [oryzae_c] + 0.01 oryzae_rxn03618_oryzae_c0_oryzae_c upper bound [fraction_reaction] <-> H+0 [oryzae_c] + NADH0 [oryzae_c] + S-Formylmycothiol0 [oryzae_c] + 0.01 oryzae_rxn03618_oryzae_c0_oryzae_c lower bound [fraction_reaction] | several | 1.1.1.306, 1.2.1.66 | - | -
oryzae_rxn27362_c0: oxalate formate antiporter | Formate0 [oryzae_c] + H+0 [oryzae_e] + Oxalate0 [oryzae_e] + 0.01 oryzae_rxn27362_c0 upper bound [fraction_reaction] <-> H+0 [oryzae_c] + Oxalate0 [oryzae_c] + Formate0 [oryzae_e] + 0.01 oryzae_rxn27362_c0 lower bound [fraction_reaction] | several | - | oryzae_NC_016616_1_1913808_1916537 | -
oryzae_TF_for_oryzae_e: Formate-e0 Transfer | Formate0 [oryzae_e] + 0.01 oryzae_TF_for_oryzae_e upper bound [fraction_reaction] <-> Formate0 [medium] + 0.01 oryzae_TF_for_oryzae_e lower bound [fraction_reaction] | several | - | - | -
agri_TF_for_agri_e: Formate-e0 Transfer | 0.01 agri_TF_for_agri_e upper bound [fraction_reaction] + Formate0 [agri_e] <-> 0.01 agri_TF_for_agri_e lower bound [fraction_reaction] + Formate0 [medium] | several | - | - | -
oryzae_rxn43262_c0: Deoxycholate transporter | H+0 [oryzae_c] + Deoxycholate0 [oryzae_c] + 0.01 oryzae_rxn43262_c0 upper bound [fraction_reaction] <-> H+0 [oryzae_e] + Deoxycholate0 [oryzae_e] + 0.01 oryzae_rxn43262_c0 lower bound [fraction_reaction] | several | - | oryzae_NC_016616_1_1622778_1619773 or oryzae_NC_016616_1_2142285_2145440 or oryzae_NC_016616_1_3413257_3416310 | -
oryzae_TF_cpd02733_oryzae_e0_oryzae_e: Deoxycholate-e0 Transfer | Deoxycholate0 [oryzae_e] + 0.01 oryzae_TF_cpd02733_oryzae_e0_oryzae_e upper bound [fraction_reaction] <-> Deoxycholate0 [medium] + 0.01 oryzae_TF_cpd02733_oryzae_e0_oryzae_e lower bound [fraction_reaction] | several | - | - | -
agri_TF_dchac_agri_e: Deoxycholate-e0 Transfer | 0.01 agri_TF_dchac_agri_e upper bound [fraction_reaction] + Deoxycholate0 [agri_e] <-> 0.01 agri_TF_dchac_agri_e lower bound [fraction_reaction] + Deoxycholate0 [medium] | several | - | - | -
oryzae_rxn09270_c0: succinate transport out via proton antiport (periplasm) | Succinate0 [oryzae_c] + H+0 [oryzae_e] + 0.01 oryzae_rxn09270_c0 upper bound [fraction_reaction] -> H+0 [oryzae_c] + Succinate0 [oryzae_e] | several | - | oryzae_NC_016616_1_1312243_1313817 or oryzae_NC_016616_1_3376550_3375273 or oryzae_NC_016616_1_3383274_3381994 | -
oryzae_rxn05481_c0: 5-Methylthio-D-ribose transport in/out via proton symport | H+0 [oryzae_e] + 5-Methylthio-D-ribose0 [oryzae_e] + 0.01 oryzae_rxn05481_c0 upper bound [fraction_reaction] <-> H+0 [oryzae_c] + 5-Methylthio-D-ribose0 [oryzae_c] + 0.01 oryzae_rxn05481_c0 lower bound [fraction_reaction] | several | - | - | -
oryzae_rxn05683_c0: Butyrate transport via proton symport, reversible | H+0 [oryzae_e] + Butyrate0 [oryzae_e] + 0.01 oryzae_rxn05683_c0 upper bound [fraction_reaction] <-> H+0 [oryzae_c] + Butyrate0 [oryzae_c] + 0.01 oryzae_rxn05683_c0 lower bound [fraction_reaction] | several | - | - | -
oryzae_rxn09225_oryzae_c0_oryzae_c: rhamnosyltransferase I (LPS core biosynthesis) | 4 H+0 [oryzae_c] + dTDP-rhamnose0 [oryzae_c] + kdo-phospho-heptosyl-phospho-heptosyl-heptosyl-kdo2-lipidA0 [oryzae_c] + 0.01 oryzae_rxn09225_oryzae_c0_oryzae_c upper bound [fraction_reaction] -> dTDP0 [oryzae_c] + inner core oligosaccharide lipid A0 [oryzae_c] | several | - | - | -
oryzae_rxn08618_oryzae_c0_oryzae_c: glucosyltransferase I (LPS core synthesis) | UDP-glucose0 [oryzae_c] + inner core oligosaccharide lipid A0 [oryzae_c] + 0.01 oryzae_rxn08618_oryzae_c0_oryzae_c upper bound [fraction_reaction] -> 4 H+0 [oryzae_c] + UDP0 [oryzae_c] + glucosyl-inner core oligosaccharide lipid A0 [oryzae_c] | several | - | - | -
oryzae_rxn08583_oryzae_c0_oryzae_c: galactosyltransferase I (LPS core synthesis) | UDP-glucose0 [oryzae_c] + glucosyl-inner core oligosaccharide lipid A0 [oryzae_c] + 0.01 oryzae_rxn08583_oryzae_c0_oryzae_c upper bound [fraction_reaction] <-> UDP0 [oryzae_c] + galactosyl-glucosyl-inner core oligosaccharide lipid A0 [oryzae_c] + 0.01 oryzae_rxn08583_oryzae_c0_oryzae_c lower bound [fraction_reaction] | several | - | - | -
oryzae_rxn08619_oryzae_c0_oryzae_c: glucosyltransferase II (LPS core synthesis) | UDP-glucose0 [oryzae_c] + galactosyl-glucosyl-inner core oligosaccharide lipid A0 [oryzae_c] + 0.01 oryzae_rxn08619_oryzae_c0_oryzae_c upper bound [fraction_reaction] <-> UDP0 [oryzae_c] + glucosyl-galactosyl-glucosyl-inner core oligosaccharide lipid A0 [oryzae_c] + 0.01 oryzae_rxn08619_oryzae_c0_oryzae_c lower bound [fraction_reaction] | several | - | - | -
oryzae_rxn08620_oryzae_c0_oryzae_c: glucosyltransferase III (LPS core synthesis) | UDP-glucose0 [oryzae_c] + glucosyl-galactosyl-glucosyl-inner core oligosaccharide lipid A0 [oryzae_c] + 0.01 oryzae_rxn08620_oryzae_c0_oryzae_c upper bound [fraction_reaction] <-> UDP0 [oryzae_c] + glucosyl-glucosyl-galactosyl-glucosyl-inner core oligosaccharide lipid A0 [oryzae_c] + 0.01 oryzae_rxn08620_oryzae_c0_oryzae_c lower bound [fraction_reaction] | several | - | - | -
oryzae_rxn10213_oryzae_c0_oryzae_c: stearoyl-1-acylglycerol-3-phosphate O-acyltransferase | H+0 [oryzae_c] + strcoa0 [oryzae_c] + 1-octadecanoyl-sn-glycerol 3-phosphate0 [oryzae_c] + 0.01 oryzae_rxn10213_oryzae_c0_oryzae_c upper bound [fraction_reaction] -> CoA0 [oryzae_c] + 1,2-dioctadecanoyl-sn-glycerol 3-phosphate0 [oryzae_c] | several | 2.3.1.51 | - | -
oryzae_rxn10832_c0: CoA transporter | CoA0 [oryzae_e] + 0.01 oryzae_rxn10832_c0 upper bound [fraction_reaction] <-> CoA0 [oryzae_c] + 0.01 oryzae_rxn10832_c0 lower bound [fraction_reaction] | several | - | oryzae_NC_016616_1_3448356_3446692 | -
oryzae_rxn08311_oryzae_c0_oryzae_c: CDP-diacylglycerol synthetase (n-C18:0) | CTP0 [oryzae_c] + 1,2-dioctadecanoyl-sn-glycerol 3-phosphate0 [oryzae_c] + 0.01 oryzae_rxn08311_oryzae_c0_oryzae_c upper bound [fraction_reaction] -> PPi0 [oryzae_c] + H+0 [oryzae_c] + CDP-1,2-dioctadecanoylglycerol0 [oryzae_c] | several | 2.7.7.41 | - | -
oryzae_rxn09113_oryzae_c0_oryzae_c: Phosphatidylglycerol synthase (n-C18:0) | Glycerol-3-phosphate0 [oryzae_c] + CDP-1,2-dioctadecanoylglycerol0 [oryzae_c] + 0.01 oryzae_rxn09113_oryzae_c0_oryzae_c upper bound [fraction_reaction] -> CMP0 [oryzae_c] + Phosphatidylglycerophosphate dioctadecanoyl0 [oryzae_c] | several | 2.7.8.5 | - | -
oryzae_rxn10259_oryzae_c0_oryzae_c: isoheptadecanoyl-CDPdiacylglycerol:sn-glycerol-3-phosphate 3-phosphatidyltransferase | Glycerol-3-phosphate0 [oryzae_c] + CDP-1,2-diisoheptadecanoylglycerol0 [oryzae_c] + 0.01 oryzae_rxn10259_oryzae_c0_oryzae_c upper bound [fraction_reaction] <-> CMP0 [oryzae_c] + Diisoheptadecanoylphosphatidylglycerophosphate0 [oryzae_c] + 0.01 oryzae_rxn10259_oryzae_c0_oryzae_c lower bound [fraction_reaction] | several | 2.7.8.5 | - | -
oryzae_rxn10260_oryzae_c0_oryzae_c: anteisoheptadecanoyl-CDPdiacylglycerol:sn-glycerol-3-phosphate 3-phosphatidyltransferase | Glycerol-3-phosphate0 [oryzae_c] + CDP-1,2-dianteisoheptadecanoylglycerol0 [oryzae_c] + 0.01 oryzae_rxn10260_oryzae_c0_oryzae_c upper bound [fraction_reaction] <-> CMP0 [oryzae_c] + Dianteisoheptadecanoylphosphatidylglycerophosphate0 [oryzae_c] + 0.01 oryzae_rxn10260_oryzae_c0_oryzae_c lower bound [fraction_reaction] | several | 2.7.8.5 | - | -
oryzae_rxn10262_oryzae_c0_oryzae_c: isopentadecanoyl-CDPdiacylglycerol:sn-glycerol-3-phosphate 3-phosphatidyltransferase | Glycerol-3-phosphate0 [oryzae_c] + CDP-1,2-diisopentadecanoylglycerol0 [oryzae_c] + 0.01 oryzae_rxn10262_oryzae_c0_oryzae_c upper bound [fraction_reaction] <-> CMP0 [oryzae_c] + Diisopentadecanoylphosphatidylglycerophosphate0 [oryzae_c] + 0.01 oryzae_rxn10262_oryzae_c0_oryzae_c lower bound [fraction_reaction] | several | 2.7.8.5 | - | -
oryzae_rxn10266_oryzae_c0_oryzae_c: anteisoheptadecanoyl-Phosphatidylglycerophosphate phosphohydrolase | H2O0 [oryzae_c] + Dianteisoheptadecanoylphosphatidylglycerophosphate0 [oryzae_c] + 0.01 oryzae_rxn10266_oryzae_c0_oryzae_c upper bound [fraction_reaction] -> Phosphate0 [oryzae_c] + H+0 [oryzae_c] + Dianteisoheptadecanoylphosphatidylglycerol [oryzae_c] | several | 3.1.3.27 | - | -
oryzae_rxn10338_oryzae_c0_oryzae_c: anteisoheptadecanoyl-cardiolipin synthase | 2 Dianteisoheptadecanoylphosphatidylglycerol [oryzae_c] + 0.01 oryzae_rxn10338_oryzae_c0_oryzae_c upper bound [fraction_reaction] <-> Glycerol0 [oryzae_c] + Anteisoheptadecanoylcardiolipin (B. subtilis) [oryzae_c] + 0.01 oryzae_rxn10338_oryzae_c0_oryzae_c lower bound [fraction_reaction] | several | - | - | -